AGORA2 Bifidobacterium longum infantis 157F NC: Reactions with no subsystem
Organism: Bifidobacterium longum infantis 157F NC
3 reactions and 9 genes.

1. ATP synthase (four protons for one ATP) (ATPS4), EC 3.6.3.14
   ADP [cytosol] + 4 proton [extracellular space] + hydrogenphosphate [cytosol] -> ATP [cytosol] + Water [cytosol] + 3 proton [cytosol]
   Genes: 565040.3.peg.242 and 565040.3.peg.243 and 565040.3.peg.244 and 565040.3.peg.245 and 565040.3.peg.246 and 565040.3.peg.247 and 565040.3.peg.248 and 565040.3.peg.249
   MetaNetX MNXR81785

2. ferredoxin oxidoreductase (FRDOr), EC 1.18.1.2
   Reduced ferredoxin + Nicotinamide adenine dinucleotide phosphate <-> Oxidized ferredoxin + proton + Nicotinamide adenine dinucleotide phosphate - reduced  (cytosol)
   Genes: 565040.3.peg.81
   MetaNetX MNXR2293

3. biomass535
   0.0078094 acyl carrier protein + 0.092476 Peptidoglycan polymer (n subunits) + 0.50006 L-alanine + 0.0078094 S-Adenosyl-L-methionine + 0.28827 L-arginine + 0.23468 L-asparagine + 0.23468 L-aspartate + 40.1701 ATP + 0.0078094 calcium(2+) + 0.0078094 Chloride + 0.0078094 Coenzyme A + 0.0078094 Co2+ + 0.12988 CTP + 0.0078094 Cu2+ + 0.08898 L-cysteine + 1.3504 dCTP + 1.3504 dGTP + DNA replication + 0.0078094 Flavin adenine dinucleotide oxidized + 0.0078094 Fe2+ + 0.0078094 Fe3+ + 0.25601 L-glutamine + 0.25601 L-glutamate + 0.5958 Glycine + 0.001806 glycerol teichoic acid (n=45), linked, unsubstituted + 0.001806 glycerol teichoic acid (n=45), linked, D-ala substituted + 0.001806 glycerol teichoic acid (n=45), linked, glucose substituted + 0.2091 GTP + 34.7965 Water + 0.092623 L-histidine + 0.28255 L-isoleucine + 0.0078094 potassium + 0.43866 L-leucine + 0.33355 L-lysine + 0.14934 L-methionine + 0.0078094 magnesium + 0.0078094 Mn2+ + 0.0078094 Nicotinamide adenine dinucleotide + 0.0078094 Nicotinamide adenine dinucleotide phosphate + 0.18056 L-phenylalanine + 0.21543 L-proline + Protein biosynthesis + 0.0078094 Pyridoxal 5-phosphate + 0.0078094 Riboflavin + RNA transcription + 0.2097 L-serine + 0.0078094 sulfate + 0.001885 minor teichoic acid (acetylgalactosamine glucose phosphate, n=30) + 0.24665 L-threonine + 0.055157 L-tryptophan + 0.13425 L-tyrosine + 0.092476 Undecaprenyl diphosphate + 0.14027 UTP + 0.4116 L-valine + 0.0078094 Zinc -> 0.092476 Peptidoglycan polymer (n-1 subunits) + 40 ADP + 0.0078094 apoprotein + Produced biomass + 1.3279 dATP + 1.3279 dTTP + 40 proton + 39.9922 hydrogenphosphate + 0.60443 Diphosphate  (cytosol)